Murein Recycling in Capnocytophaga granulosa ATCC 51502
Subsystem of EMBL GEMs Capnocytophaga granulosa ATCC 51502, a genome-scale metabolic model of Capnocytophaga granulosa ATCC 51502. It holds 13 reactions and 10 genes.
The model file names no subsystems; reactions are grouped by the subsystem or pathway that their identifiers have in BiGG, VMH, KEGG or MetaCyc, so a group may be only a fragment of its pathway.

1. D-alanine-D-alanine dipeptidase (ALAALAD), EC 3.4.13.22
   D-Alanyl-D-alanine + H2O → 2 D-Alanine  (cytosol)
   Genes: WP_040357182.1

2. L-alanyl-gamma-L-glutamate peptidase (LALGP), EC 3.4.13.18
   L-alanine-L-glutamate + H2O → L-Alanine + L-Glutamate  (cytosol)
   Genes: DY242_RS04935 [WP_016420485_1]

3. Murein D,D-endopeptidase (murein4px4px4p) (periplasm) (MDDEP4pp)
   H2O + Three disacharide linked murein units (tetrapeptide crosslinked tetrapeptide (A2pm->D-ala) & tetrapeptide corsslinked tetrapeptide (A2pm->D-ala)) (middle of chain) → Three disacharide linked murein units (tetrapeptide crosslinked tetrapeptide (A2pm->D-ala), one uncrosslinked tetrapaptide) (middle of chain)  (periplasm)

4. Murein lytic transglycosylase (murein4px4p4p) (periplasm) (MLTGY4pp)
   Three disacharide linked murein units (tetrapeptide crosslinked tetrapeptide (A2pm->D-ala), one uncrosslinked tetrapaptide) (middle of chain) → N-Acetyl-D-glucosamine(anhydrous)N-Acetylmuramyl-tetrapeptide + Two disacharide linked murein units, tetrapeptide corsslinked tetrapeptide (A2pm->D-ala) (middle of chain)  (periplasm)
   Genes: DY242_RS06670 [WP_016420818_1]

5. N-Acetyl-D-glucosamine(anhydrous)N-Acetylmuramyl-tetrapeptide amidase (periplasm) (AGM4PApp)
   N-Acetyl-D-glucosamine(anhydrous)N-Acetylmuramyl-tetrapeptide + H2O → L-alanine-D-glutamate-meso-2,6-diaminoheptanedioate-D-alanine + N-Acetyl-D-glucosamine(anhydrous)N-Acetylmuramic acid  (periplasm)
   Genes: DY242_RS04365 [WP_016420602_1]

6. N-Acetyl-D-glucosamine(anhydrous)N-Acetylmuramyl-tetrapeptide L,D-carboxypeptidase (periplasmic) (AGM4PCPpp)
   N-Acetyl-D-glucosamine(anhydrous)N-Acetylmuramyl-tetrapeptide + H2O → D-Alanine + N-Acetyl-D-glucosamine(anhydrous)N-Acetylmuramyl-tripeptide  (periplasm)

7. N-Acetyl-D-glucosamine(anhydrous)N-Acetylmuramyl-tripeptide amidase (periplasm) (AGM3PApp)
   N-Acetyl-D-glucosamine(anhydrous)N-Acetylmuramyl-tripeptide + H2O → L-alanine-D-glutamate-meso-2,6-diaminoheptanedioate + N-Acetyl-D-glucosamine(anhydrous)N-Acetylmuramic acid  (periplasm)
   Genes: DY242_RS04365 [WP_016420602_1]

8. Murein D,D-endopeptidase (murein4px4p) (periplasm) (MDDEP1pp)
   H2O + Two disacharide linked murein units, tetrapeptide corsslinked tetrapeptide (A2pm->D-ala) (middle of chain) → Two linked disacharide tetrapeptide murein units (uncrosslinked, middle of chain)  (periplasm)

9. Murein lytic transglycosylase (murein4p4p) (periplasm) (MLTGY1pp)
   Two linked disacharide tetrapeptide murein units (uncrosslinked, middle of chain) → 2 N-Acetyl-D-glucosamine(anhydrous)N-Acetylmuramyl-tetrapeptide  (periplasm)
   Genes: DY242_RS06670 [WP_016420818_1]

10. Murein L,D-endopeptidase (murein3px3p) (periplasm) (MLDEP1pp)
   H2O + Two disacharide linked murein units, tripeptide crosslinked tripeptide (A2pm->A2pm) (middle of chain) → Two linked disacharide tripeptide murein units (uncrosslinked, middle of chain)  (periplasm)
   Genes: DY242_RS09325 [WP_016419616_1] or DY242_RS08795 [WP_016419717_1] or DY242_RS03160 [WP_016419940_1] or DY242_RS04050 [WP_016420867_1] or sppA [WP_016420990_1] or DY242_RS00295 [WP_016421120_1]

11. Murein lytic transglycosylase (murein3p3p) (periplasm) (MLTGY3pp)
   Two linked disacharide tripeptide murein units (uncrosslinked, middle of chain) → 2 N-Acetyl-D-glucosamine(anhydrous)N-Acetylmuramyl-tripeptide  (periplasm)
   Genes: DY242_RS06670 [WP_016420818_1]

12. Murein L,D-endopeptidase (murein5px3p) (periplasm) (MLDEP2pp)
   H2O + Two disacharide linked murein units, pentapeptide corsslinked tripeptide (A2pm->A2pm) (middle of chain) → Two linked disacharide pentapeptide and tripeptide murein units (uncrosslinked, middle of chain)  (periplasm)
   Genes: DY242_RS09325 [WP_016419616_1] or DY242_RS08795 [WP_016419717_1] or DY242_RS03160 [WP_016419940_1] or DY242_RS04050 [WP_016420867_1] or sppA [WP_016420990_1] or DY242_RS00295 [WP_016421120_1]

13. Murein lytic transglycosylase (murein4p3p) (periplasm) (MLTGY2pp)
   Two linked disacharide tetrapeptide and tripeptide murein units (uncrosslinked, middle of chain) → N-Acetyl-D-glucosamine(anhydrous)N-Acetylmuramyl-tripeptide + N-Acetyl-D-glucosamine(anhydrous)N-Acetylmuramyl-tetrapeptide  (periplasm)
   Genes: DY242_RS06670 [WP_016420818_1]